Path2Models BMID000000142330: Taurine and hypotaurine metabolism
Organism: Bacillus thuringiensis MC28
4 reactions and 10 genes.
The model assigns no subsystems; reactions are grouped by the KEGG pathway of their KEGG reaction, so a group may be only a fragment of its pathway. Arrows are two-way because the pipeline did not curate directions.

reaction | equation | compartment | EC | gene rule | PMID
MNXR621_i: L-Alanine:NAD+ oxidoreductase (deaminating) | H2O + L-alanine zwitterion + NAD(+) <-> H(+) + NADH(2-) + NH4(+) + pyruvate | intracellular | 1.4.1.1 | MC28_3900 or MC28_5317 or MC28_F062 or MC28_F242 | -
MNXR32818_i: L-glutamate:NAD+ oxidoreductase (deaminating) | H2O + NAD(+) + L-glutamate <-> H(+) + NADH(2-) + NH4(+) + 2-oxoglutarate | intracellular | 1.4.1.2, 1.4.1.3, 1.4.1.4 | MC28_0586 or MC28_0725 or MC28_0779 or MC28_5254 | -
MNXR4502_i: acetyl-CoA:phosphate acetyltransferase | CoA + acetyl phosphate(2-) <-> acetyl-CoA(4-) + phosphate | intracellular | 2.3.1.8 | MC28_4620 | -
MNXR390_i: ATP:acetate phosphotransferase | acetyl phosphate(2-) + ADP <-> acetate + ATP | intracellular | 2.7.2.1, 2.7.2.15 | MC28_3915 | -

Genes: MC28_3900, MC28_5317, MC28_F062, MC28_F242, MC28_0586, MC28_0725, MC28_0779, MC28_5254, MC28_4620, MC28_3915